412419.20 (emmamglass/Bacterial_Pathogens_GENRE_Database): Alanine, aspartate and glutamate metabolism
Organism: Borrelia duttonii Ly
5 reactions and 3 genes.
The model file names no subsystems; reactions are grouped by the subsystem or pathway that their identifiers have in BiGG, VMH, KEGG or MetaCyc, so a group may be only a fragment of its pathway.
Gene identifiers with a prefix, such as hht:F506_08165, appear to be sequence matches in KEGG and can belong to other species.

1. GLUN (rxn30680_c), EC 3.5.1.2, 3.5.1.38, 6.3.5.4
   H2O + L-Glutamine -> NH3 + L-Glutamate  (cytosol)
   Genes: haxi:HAALTHF_04080n or hht:F506_08165

2. 2-Oxosuccinamate amidohydrolase (rxn24177_c), EC 3.5.1.-, 3.5.1.3
   2-Oxosuccinamate + H2O <-> Oxaloacetate + NH3  (cytosol)
   Genes: hgn:E6W36_08880

3. 2-Oxoglutaramate amidohydrolase (rxn31885_c), EC 3.5.1.-, 3.5.1.111, 3.5.1.3
   2-Oxoglutaramate + H2O <-> 2-Oxoglutarate + NH3  (cytosol)
   Genes: hgn:E6W36_08880

4. ASNN (rxn30618_c), EC 3.5.1.1, 3.5.1.38
   L-Asparagine + H2O -> L-Aspartate + NH3  (cytosol)
   Genes: hht:F506_08165

5. L-Alanine:NAD+ oxidoreductase (deaminating) (rxn00278_c), EC 1.4.1.1
   H2O + NAD + L-Alanine <-> NADH + NH3 + Pyruvate + H+  (cytosol)

Genes: haxi:HAALTHF_04080n, hht:F506_08165, hgn:E6W36_08880